blankName (saracardoso/Metabolic_Models): Transport reactions (part 15 of 21)
Organism: Homo sapiens
4034 reactions and 586 genes.

2817. Transport of Phenyl Lactate, EC 3.1.1.4
   H+ [cytosol] + Phenyllactate [cytosol] => H+ [extracellular] + Phenyllactate [extracellular] Closed in the default model.

2818. Transport of 21-Hydroxypregnenolone, Active Transport, EC 3.1.1.4
   21-hydroxypregnenolone [cytosol] + ATP [cytosol] + H2O [cytosol] => ADP [cytosol] + H+ [cytosol] + Pi [cytosol] + 21-hydroxypregnenolone [extracellular] Closed in the default model.

2819. Transport of 21-Hydroxypregnenolone, Diffusion, EC 3.1.1.4
   21-hydroxypregnenolone [cytosol] => 21-hydroxypregnenolone [extracellular] Closed in the default model.

2820. Transport of 3- (4-Hydroxyphenyl)Lactate, EC 3.1.1.4
   4-hydroxyphenyllactate [cytosol] + H+ [cytosol] <=> H+ [extracellular] + 4-hydroxyphenyllactate [extracellular]

2821. Transport of 3- (3-Hydroxy-Phenyl)Propionate Hydroxy Derivative Glucuronide into Urine, EC 3.1.1.4
   3-(3-Hydroxy-Phenyl)Propionate Hydroxy Derivative Glucuronide [cytosol] <=> 3-(3-Hydroxy-Phenyl)Propionate Hydroxy Derivative Glucuronide [extracellular]
   Evidence: PMID 11375750

2822. Transpot of 3-Hydroxypropionate, EC 3.1.1.4
   hydracrylate [cytosol] <=> hydracrylate [extracellular]

2823. Transport of 3-Methoxytyramine, Diffusion, EC 3.1.1.4
   3-methoxytyramine [cytosol] <=> 3-methoxytyramine [extracellular]

2824. Transport of 3-Ureidoisobutyrate, Diffusion, EC 3.1.1.4
   3-ureidoisobutyrate [cytosol] <=> 3-ureidoisobutyrate [extracellular]

2825. Diffusion of 4-Acetamidobutanoate, EC 3.1.1.4
   4-acetamidobutanoate [extracellular] <=> 4-acetamidobutanoate [cytosol]

2826. Transport of 4- (Trimethylammonio)Butanoate, Sodium Symport, EC 3.1.1.4
   gamma-butyrobetaine [cytosol] + Na+ [cytosol] => Na+ [extracellular] + gamma-butyrobetaine [extracellular] Closed in the default model.

2827. Transport of 4- (Trimethylammonio)Butanoate, Proton Symport, EC 3.1.1.4
   gamma-butyrobetaine [cytosol] + H+ [cytosol] <=> H+ [extracellular] + gamma-butyrobetaine [extracellular]

2828. Transport of 5, 6-Dihydrouracil, Sodium Symport, EC 3.1.1.4
   5,6-Dihydrouracil [cytosol] + Na+ [cytosol] <=> Na+ [extracellular] + 5,6-Dihydrouracil [extracellular]

2829. Transport of 5, 6-Dihydrouracil, Diffusion, EC 3.1.1.4
   5,6-Dihydrouracil [cytosol] => 5,6-Dihydrouracil [extracellular] Closed in the default model.

2830. Transport of 5(S)-HPETE, Active Transport, EC 3.1.1.4
   5(S)-HPETE [cytosol] + ATP [cytosol] + H2O [cytosol] => ADP [cytosol] + H+ [cytosol] + Pi [cytosol] + 5(S)-HPETE [extracellular]
   Evidence: PMID 9831619, 5555776, 23104810 Closed in the default model.

2831. Transport of 5(S)-HPETE, Diffusion, EC 3.1.1.4
   5(S)-HPETE [cytosol] => 5(S)-HPETE [extracellular] Closed in the default model.

2832. D-Arabitol Transport via Diffusion, EC 3.1.1.4
   D-Arabitol [extracellular] => D-Arabitol [cytosol] Closed in the default model.

2833. D-Arabitol Transport in via Proton Symporter, EC 3.1.1.4
   H+ [extracellular] + D-Arabitol [extracellular] <=> H+ [cytosol] + D-Arabitol [cytosol]

2834. Transport of N-Acetyl-L-Glutamate, Diffusion, EC 3.1.1.4
   N-acetyl-L-glutamate [cytosol] <=> N-acetyl-L-glutamate [extracellular]

2835. Intra-Cellular Transport of Acetyl-Glycine, EC 3.1.1.4
   Acetyl-Glycine [mitochondria] <=> Acetyl-Glycine [cytosol]
   Evidence: PMID 24816252

2836. Extracellular Transport of Acetyl-Glycine, EC 3.1.1.4
   Acetyl-Glycine [cytosol] <=> Acetyl-Glycine [extracellular]
   Evidence: PMID 24816252

2837. Intracellular Transport of Acetyl-Lysine, EC 3.1.1.4
   Acetyl-L-Lysine [mitochondria] => Acetyl-L-Lysine [cytosol] Closed in the default model.

2838. Transport of Acetyl-Lysine, Extracellular, EC 3.1.1.4
   Acetyl-L-Lysine [cytosol] => Acetyl-L-Lysine [extracellular] Closed in the default model.

2839. Diffusion of N(2)-Acetyl-L-Ornithine, EC 3.1.1.4
   N-acetylornithine [cytosol] <=> N-acetylornithine [extracellular]

2840. Intra-Cellular Transport of Acetyl-Threonine, EC 3.1.1.4
   Acetyl-Threonine [mitochondria] => Acetyl-Threonine [cytosol]
   Evidence: PMID 24816252 Closed in the default model.

2841. Extracellular Transport of Acetyl-Threonine, EC 3.1.1.4
   Acetyl-Threonine [cytosol] => Acetyl-Threonine [extracellular]
   Evidence: PMID 24816252 Closed in the default model.

2842. Transport of Adipic Acid, Diffusion, EC 3.1.1.4
   Adipic Acid [cytosol] <=> Adipic Acid [extracellular]
   Evidence: PMID 20086080, 16829065, 19801636, 10446294

2843. Secretion of 2-Hydroxyadipic Acid, EC 3.1.1.4
   2-Hydroxyadipic Acid [cytosol] => 2-Hydroxyadipic Acid [extracellular] Closed in the default model.

2844. Transport of Allantoin, EC 3.1.1.4
   allantoin [cytosol] <=> allantoin [extracellular]

2845. Transport of S-Adenosyl-L-Methionine, Paracellular Transport, EC 3.1.1.4
   SAM [cytosol] => SAM [extracellular]
   Evidence: PMID 15901349 Closed in the default model.

2846. Secretion of 19-Hydroxyandrost-4-Ene-3, 17-Dione, EC 3.1.2.2
   19-Hydroxyandrost-4-Ene-3,17-Dione [cytosol] => 19-Hydroxyandrost-4-Ene-3,17-Dione [extracellular] Closed in the default model.

2847. Transport of Biliverdin, EC 3.1.2.2
   biliverdin [cytosol] + Na+ [cytosol] => Na+ [extracellular] + biliverdin [extracellular] Closed in the default model.

2848. (S)-2-Aminobutanoate, EC 3.1.2.2
   (S)-2-aminobutanoate [cytosol] <=> (S)-2-aminobutanoate [extracellular]

2849. Transport of N-Acetylmethionine, Extracellular, EC 3.1.4.2
   Na+ [cytosol] + N-acetylmethionine [cytosol] => Na+ [extracellular] + N-acetylmethionine [extracellular]
   Genes: SLC13A3
   Evidence: PMID 15337171, 21554324 Closed in the default model.

2850. Transport of N-Acetylmethionine, Intracellular, EC 3.5.1.17
   N-acetylmethionine [cytosol] <=> N-acetylmethionine [mitochondria]
   Evidence: PMID 15337171, 21554324

2851. Transport of Lithocholate, Intracellular
   lithocholate [endoplasmic reticulum] => lithocholate [cytosol] Closed in the default model.

2852. Transport of Lithocholate, Intracellular
   lithocholate [peroxisome] => lithocholate [cytosol] Closed in the default model.

2853. Transport of Deoxycholate
   3alpha,12alpha-dihydroxy-5beta-cholanate [cytosol] + ATP [cytosol] + H2O [cytosol] => ADP [cytosol] + H+ [cytosol] + Pi [cytosol] + 3alpha,12alpha-dihydroxy-5beta-cholanate [extracellular]
   Genes: ABCB11 or ABCC3 or ABCC11 Closed in the default model.

2854. Transport of 13(S)-HPODE, Active
   13(S)-HPODE [cytosol] + ATP [cytosol] + H2O [cytosol] => ADP [cytosol] + H+ [cytosol] + Pi [cytosol] + 13(S)-HPODE [extracellular]
   Evidence: PMID 9831619, 5555776, 23104810 Closed in the default model.

2855. Transport of 13(S)-HPODE, Diffusion
   13(S)-HPODE [cytosol] <=> 13(S)-HPODE [extracellular]

2856. Transport of 5(S)-HETE, Active Transport
   5(S)-HETE [cytosol] + ATP [cytosol] + H2O [cytosol] => ADP [cytosol] + H+ [cytosol] + Pi [cytosol] + 5(S)-HETE [extracellular]
   Evidence: PMID 9831619, 5555776, 23104810 Closed in the default model.

2857. Transport of 5(S)-HETE, Diffusion
   5(S)-HETE [cytosol] <=> 5(S)-HETE [extracellular]

2858. Transport of Taurodeoxycholate
   ATP [cytosol] + H2O [cytosol] + taurodeoxycholate [cytosol] => ADP [cytosol] + H+ [cytosol] + Pi [cytosol] + taurodeoxycholate [extracellular]
   Genes: ABCB11 or ABCC3 or ABCC11 Closed in the default model.

2859. Transport of Prostaglandin A2, Intracellular
   prostaglandin A2 [mitochondria] => prostaglandin A2 [cytosol] Closed in the default model.

2860. Transport of Lipoxin A4, Proton Symport
   H+ [cytosol] + lipoxin A4 [cytosol] <=> H+ [extracellular] + lipoxin A4 [extracellular]
   Evidence: PMID 7810593

2861. Transport of Lipoxin B4, Proton Symport
   H+ [cytosol] + lipoxin B4 [cytosol] => H+ [extracellular] + lipoxin B4 [extracellular]
   Evidence: PMID 7810593 Closed in the default model.

2862. Transport of Anandamide, Diffusion
   anandamide [cytosol] <=> anandamide [extracellular]
   Evidence: PMID 15979096, 15930521

2863. Transport of 5, 6-EET, Active Transport
   5,6-EET [cytosol] + ATP [cytosol] + H2O [cytosol] => ADP [cytosol] + H+ [cytosol] + Pi [cytosol] + 5,6-EET [extracellular]
   Evidence: PMID 9831619, 5555776, 23104810 Closed in the default model.

2864. Transport of 5, 6-EET, Diffusion
   5,6-EET [cytosol] <=> 5,6-EET [extracellular]

2865. Transport of 8, 9-EET, Diffusion
   8,9-EET [cytosol] <=> 8,9-EET [extracellular]

2866. Transport of 8, 9-EET, Active Transport
   8,9-EET [cytosol] + ATP [cytosol] + H2O [cytosol] => ADP [cytosol] + H+ [cytosol] + Pi [cytosol] + 8,9-EET [extracellular]
   Evidence: PMID 9831619, 5555776, 23104810 Closed in the default model.

2867. Transport of 9 (10)-Epome, Active Transport
   9(10)-EpOME [cytosol] + ATP [cytosol] + H2O [cytosol] => ADP [cytosol] + H+ [cytosol] + Pi [cytosol] + 9(10)-EpOME [extracellular]
   Evidence: PMID 9831619, 5555776, 23104810 Closed in the default model.

2868. Transport of 9 (10)-Epome, Diffusion
   9(10)-EpOME [cytosol] <=> 9(10)-EpOME [extracellular]

2869. Transport of 12 (13)-Epome, FATP
   12(13)-EpOME [cytosol] + ATP [cytosol] + H2O [cytosol] => ADP [cytosol] + H+ [cytosol] + Pi [cytosol] + 12(13)-EpOME [extracellular]
   Evidence: PMID 9831619, 5555776, 23104810 Closed in the default model.

2870. Transport of 12 (13)-Epome, Diffusion
   12(13)-EpOME [cytosol] <=> 12(13)-EpOME [extracellular]

2871. Transport of 6-Oxo-Prostaglandin F1Alpha, Intracellular
   6-oxo-prostaglandin F1alpha [endoplasmic reticulum] <=> 6-oxo-prostaglandin F1alpha [cytosol]

2872. Transport of 5Beta-Cholestane-3Alpha, 7Alpha, 12Alpha, 24S, 25-Pentol, Active Transport
   ATP [cytosol] + H2O [cytosol] + 5beta-cholestane-3alpha,7alpha,12alpha,24s,25-pentol [cytosol] => ADP [cytosol] + H+ [cytosol] + Pi [cytosol] + 5beta-cholestane-3alpha,7alpha,12alpha,24s,25-pentol [extracellular]
   Genes: ABCB11 or ABCC3 or ABCC11 Closed in the default model.

2873. Active Transport of 8-Dehydrocholesterol
   ATP [cytosol] + H2O [cytosol] + 8-Dehydrocholesterol [cytosol] => ADP [cytosol] + H+ [cytosol] + Pi [cytosol] + 8-Dehydrocholesterol [extracellular] Closed in the default model.

2874. Transport of 8-Dehydrocholesterol, Diffusion
   8-Dehydrocholesterol [cytosol] => 8-Dehydrocholesterol [extracellular] Closed in the default model.

2875. Transport of Acetyl-Alanine
   N-acetyl-L-alanine [cytosol] <=> N-acetyl-L-alanine [extracellular]

2876. Transport of N-Acetyl-L-Asparagine
   N-acetyl-L-asparagine [cytosol] => N-acetyl-L-asparagine [extracellular] Closed in the default model.

2877. Transport for Beta-Hydroxy-Beta-Methylbutyrate
   beta-hydroxy-beta-methylbutyrate [cytosol] <=> beta-hydroxy-beta-methylbutyrate [extracellular]

2878. Transport of 6-Trans-Leukotriene B4, Active Transport
   6-trans-LTB4 [cytosol] + ATP [cytosol] + H2O [cytosol] => ADP [cytosol] + H+ [cytosol] + Pi [cytosol] + 6-trans-LTB4 [extracellular]
   Evidence: PMID 7966417

2879. Transport of Cis, Cis-11, 14-Eicosadienoyl Coenzyme A, Active Transport
   ATP [cytosol] + H2O [cytosol] + Cis,Cis-11,14-Eicosadienoic Acid [cytosol] => ADP [cytosol] + H+ [cytosol] + Pi [cytosol] + Cis,Cis-11,14-Eicosadienoic Acid [extracellular]
   Evidence: PMID 24653705, 9831619, 5555776, 23104810 Closed in the default model.

2880. Transport of Cis, Cis-11, 14-Eicosadienoyl Coenzyme A, Diffusion
   Cis,Cis-11,14-Eicosadienoic Acid [cytosol] <=> Cis,Cis-11,14-Eicosadienoic Acid [extracellular]

2881. Transport of Androsterone Sulfate
   androsterone sulfate [cytosol] <=> androsterone sulfate [extracellular]
   Evidence: PMID 20649839, 16317684

2882. Transport of 5, 12, 20-Trihete, Active Transport
   5,12,20-TriHETE [cytosol] + ATP [cytosol] + H2O [cytosol] => ADP [cytosol] + H+ [cytosol] + Pi [cytosol] + 5,12,20-TriHETE [extracellular]
   Evidence: PMID 7966417 Closed in the default model.

2883. Transport of Leukotriene B5, Active Transport
   ATP [cytosol] + H2O [cytosol] + leukotriene B5 [cytosol] => ADP [cytosol] + H+ [cytosol] + Pi [cytosol] + leukotriene B5 [extracellular]
   Evidence: PMID 7966417

2884. Intracellular Transport of Cortisone
   cortisone [endoplasmic reticulum] <=> cortisone [cytosol]
   Evidence: PMID 20649839, 16317684

2885. Extracellular Transport of Cortisone
   cortisone [cytosol] <=> cortisone [extracellular]
   Evidence: PMID 20649839, 16317684

2886. Transport of Dodecanedioic Acid by FATP
   ATP [cytosol] + H2O [cytosol] + Dodecanedioic Acid [cytosol] => ADP [cytosol] + H+ [cytosol] + Pi [cytosol] + Dodecanedioic Acid [extracellular]
   Evidence: PMID 24653705, 9831619, 5555776, 23104810 Closed in the default model.

2887. Transport of Dodecanedioic Acid by Diffusion
   Dodecanedioic Acid [cytosol] <=> Dodecanedioic Acid [extracellular]

2888. Transport of N-Formimidoyl-L-Glutamate
   N-formimino-L-glutamate [cytosol] <=> N-formimino-L-glutamate [extracellular]

2889. Transport of Galactitol
   galactitol [cytosol] <=> galactitol [extracellular]

2890. Transport of Glycerol-2-Phosphate
   2 H+ [cytosol] + Glycerol 2-Phosphate [cytosol] => 2 H+ [extracellular] + Glycerol 2-Phosphate [extracellular] Closed in the default model.

2891. Transport of Methylmalonate, Antiport with Phsophate
   methylmalonate [cytosol] + Pi [extracellular] => Pi [cytosol] + methylmalonate [extracellular]
   Evidence: PMID 18213522 Closed in the default model.

2892. Transport of Hexadecanediocacid by FATP
   ATP [cytosol] + H2O [cytosol] + Hexadecanediocacid [cytosol] => ADP [cytosol] + H+ [cytosol] + Pi [cytosol] + Hexadecanediocacid [extracellular]
   Evidence: PMID 24653705, 9831619, 5555776, 23104810 Closed in the default model.

2893. Transport of Hexadecanediocacid by Diffusion
   Hexadecanediocacid [cytosol] <=> Hexadecanediocacid [extracellular]
   Evidence: PMID 10331655, 11478366

2894. Transport of Homogentisate
   homogentisate [cytosol] <=> homogentisate [extracellular]

2895. Transport of Homocitrulline
   Homocitrulline [cytosol] <=> Homocitrulline [extracellular]

2896. 3- (3-Hydroxyphenyl)Propionate Transport via Proton Symport, Reversible into Caco 2 Cells
   H+ [extracellular] + 3-(3-Hydroxy-Phenyl)Propionate [extracellular] <=> H+ [cytosol] + 3-(3-Hydroxy-Phenyl)Propionate [cytosol]
   Evidence: PMID 15479001, 12663291, 12739169

2897. Transport of Hexanoate, Peroxisome
   hexanoyl-CoA [peroxisome] => hexanoyl-CoA [cytosol] Closed in the default model.

2898. MAR00169
   hexanoyl-CoA [cytosol] <=> hexanoyl-CoA [mitochondria]
   Genes: DBI

2899. Transport of Hexanoate, Cytosol
   hexanoyl-CoA [cytosol] <=> hexanoyl-CoA [extracellular]

2900. Transport of W-Carboxy Leukotriene B4, Active Transport
   20-COOH-LTB4 [cytosol] + ATP [cytosol] + H2O [cytosol] => ADP [cytosol] + H+ [cytosol] + Pi [cytosol] + 20-COOH-LTB4 [extracellular]
   Evidence: PMID 7966417 Closed in the default model.

2901. Transport of W-Hydroxyl Leukotriene B4, Intracellular Transport
   20-OH-LTB4 [endoplasmic reticulum] + ATP [endoplasmic reticulum] + H2O [endoplasmic reticulum] => 20-OH-LTB4 [cytosol] + ADP [endoplasmic reticulum] + H+ [endoplasmic reticulum] + Pi [endoplasmic reticulum]
   Evidence: PMID 7966417 Closed in the default model.

2902. Transport of W-Hydroxyl Leukotriene B4, Active Transport
   20-OH-LTB4 [cytosol] + ATP [cytosol] + H2O [cytosol] => ADP [cytosol] + H+ [cytosol] + Pi [cytosol] + 20-OH-LTB4 [extracellular]
   Evidence: PMID 7966417 Closed in the default model.

2903. Transport of L-Pipecolic Acid by Sodium Symport, Extracellular
   Na+ [cytosol] + L-pipecolate [cytosol] <=> Na+ [extracellular] + L-pipecolate [extracellular]
   Evidence: PMID 7464982

2904. Transport of L-Pipecolic Acid by Sodium Symport, Intracellular
   Na+ [cytosol] + L-pipecolate [cytosol] <=> L-pipecolate [peroxisome] + Na+ [peroxisome]
   Evidence: PMID 7464982

2905. Transport of Lathosterol, Energy Dependant
   ATP [cytosol] + H2O [cytosol] + lathosterol [cytosol] => ADP [cytosol] + H+ [cytosol] + Pi [cytosol] + lathosterol [extracellular] Closed in the default model.

2906. Transport of Lathosterol, Diffusion
   lathosterol [cytosol] <=> lathosterol [extracellular]

2907. Transport of (R)-Mevalonate
   (R)-mevalonate [cytosol] <=> (R)-mevalonate [extracellular]
   Evidence: PMID 3643925

2908. Transport of N- (Omega)-Hydroxyarginine, Diffusion
   N-(omega)-hydroxyarginine [cytosol] => N-(omega)-hydroxyarginine [extracellular] Closed in the default model.

2909. Transport of Phenylacetate by Diffusion
   phenylacetate [cytosol] <=> phenylacetate [extracellular]

2910. Transport of Erythro-5-Hydroxy-L-Lysinium, Diffusion
   L-hydroxylysine [cytosol] <=> L-hydroxylysine [extracellular]

2911. Transport of O-Phospho-L-Serine, Diffusion
   3-phosphoserine [cytosol] <=> 3-phosphoserine [extracellular]

2912. Transport of L-Saccharopinate, Intracellular
   saccharopine [cytosol] => saccharopine [mitochondria] Closed in the default model.

2913. Transport of L-Saccharopinate, Extracellular
   saccharopine [cytosol] => saccharopine [extracellular] Closed in the default model.

2914. Transport of Sebacic Acid by Diffusion
   Sebacicacid [cytosol] <=> Sebacicacid [extracellular]
   Evidence: PMID 20086080, 16829065, 19801636, 10446294

2915. Transport of Suberic Acid by Diffusion
   Suberic Acid [cytosol] <=> Suberic Acid [extracellular]
   Evidence: PMID 20086080, 16829065, 19801636, 10446294

2916. Transport of Cis-5, 8-Tetradecadienoic Acid, Active Transport
   ATP [cytosol] + H2O [cytosol] + Cia-5,8, Tetradecadienoic Acid [cytosol] => ADP [cytosol] + H+ [cytosol] + Pi [cytosol] + Cia-5,8, Tetradecadienoic Acid [extracellular]
   Evidence: PMID 24653705, 9831619, 5555776, 23104810 Closed in the default model.

2917. Transport of Cis-5, 8-Tetradecadienoic Acid, Diffusion
   Cia-5,8, Tetradecadienoic Acid [cytosol] => Cia-5,8, Tetradecadienoic Acid [extracellular] Closed in the default model.

2918. Transport of L-Threonate by Active Transport
   ATP [cytosol] + H2O [cytosol] + threonate [cytosol] => ADP [cytosol] + H+ [cytosol] + Pi [cytosol] + threonate [extracellular]
   Evidence: PMID 10420182 Closed in the default model.

2919. Transport of Urocanate
   urocanate [cytosol] <=> urocanate [extracellular]

2920. Transport of W-Hydroxyl Arachidonic Acid, Intracellular
   10-HETE [endoplasmic reticulum] + ATP [endoplasmic reticulum] + H2O [endoplasmic reticulum] => 10-HETE [cytosol] + ADP [endoplasmic reticulum] + H+ [endoplasmic reticulum] + Pi [endoplasmic reticulum]
   Evidence: PMID 24653705, 9831619, 5555776, 23104810 Closed in the default model.

2921. Transport of Acetyl Isoleucine, Intracellular
   Acetyl Isoleucine (Chemspider Id: 9964364) [mitochondria] => Acetyl Isoleucine (Chemspider Id: 9964364) [cytosol] Closed in the default model.

2922. Transport of Acetyl Isoleucine, Extracellular
   Acetyl Isoleucine (Chemspider Id: 9964364) [cytosol] => Acetyl Isoleucine (Chemspider Id: 9964364) [extracellular] Closed in the default model.

2923. Transport of Acetyl Leucine, Intracellular
   N-Acetylleucine [mitochondria] => N-Acetylleucine [cytosol] Closed in the default model.

2924. Transport of Acetyl Leucine, Extracellular
   N-Acetylleucine [cytosol] => N-Acetylleucine [extracellular] Closed in the default model.

2925. Transport of Acetyl Homoserine, Intracellular
   Acetylhomoserine [mitochondria] => Acetylhomoserine [cytosol] Closed in the default model.

2926. Transport of Acetyl Homoserine, Extracellular
   Acetylhomoserine [cytosol] => Acetylhomoserine [extracellular] Closed in the default model.

2927. Transport of Phenylacetylglycine, Extracellular
   Phenylacetylglycine_phacgly [cytosol] => Phenylacetylglycine_phacgly [extracellular] Closed in the default model.

2928. Transport of Estriol
   ATP [cytosol] + estriol [cytosol] + H2O [cytosol] => ADP [cytosol] + estriol [extracellular] + H+ [cytosol] + Pi [cytosol]
   Evidence: PMID 19489700 Closed in the default model.

2929. P-Cresol Uptake into the Liver
   P-Cresol [extracellular] => P-Cresol [cytosol]
   Evidence: PMID 21343587

2930. Transport of Trehalose, Reversible
   trehalose [extracellular] => trehalose [cytosol]
   Evidence: PMID 12065209 Closed in the default model.

2931. Transport of 16Alpha-Hydroxyestrone
   16alpha-hydroxyestrone [cytosol] <=> 16alpha-hydroxyestrone [extracellular]
   Evidence: PMID 24870542

2932. Transport of Maltotetraose, Reversible
   maltotetraose [extracellular] <=> maltotetraose [cytosol]
   Evidence: PMID 24870542

2933. Transport of 6,7-Dihydrobiopterin
   dihydrobiopterin [cytosol] <=> dihydrobiopterin [extracellular]
   Evidence: PMID 24870542

2934. Transport of AlaArgCys, Extracellular
   H+ [extracellular] + Alanyl-Arginyl-Cysteine [extracellular] => H+ [cytosol] + Alanyl-Arginyl-Cysteine [cytosol]
   Genes: SLC15A1 or SLC15A2 Closed in the default model.

2935. Transport of AlaArgGly, Extracellular
   H+ [extracellular] + Alanyl-Arginyl-Glycine [extracellular] => H+ [cytosol] + Alanyl-Arginyl-Glycine [cytosol]
   Genes: SLC15A1 or SLC15A2 Closed in the default model.

2936. Transport of AlaAsnLeu, Extracellular
   H+ [extracellular] + Alanyl-Asparaginyl-Leucine [extracellular] => H+ [cytosol] + Alanyl-Asparaginyl-Leucine [cytosol]
   Genes: SLC15A1 or SLC15A2 Closed in the default model.

2937. Transport of AlaGlyLys, Extracellular
   H+ [extracellular] + Alanyl-Glycyl-Lysine [extracellular] => H+ [cytosol] + Alanyl-Glycyl-Lysine [cytosol]
   Genes: SLC15A1 or SLC15A2 Closed in the default model.

2938. Transport of AlaHisAla, Extracellular
   H+ [extracellular] + Alanyl-Histidyl-Alanine [extracellular] => H+ [cytosol] + Alanyl-Histidyl-Alanine [cytosol]
   Genes: SLC15A1 or SLC15A2 Closed in the default model.

2939. Transport of AlaLysThr, Extracellular
   H+ [extracellular] + Alanyl-Lysine-Threonine [extracellular] => H+ [cytosol] + Alanyl-Lysine-Threonine [cytosol]
   Genes: SLC15A1 or SLC15A2 Closed in the default model.

2940. Transport of ArgAlaAla, Extracellular
   H+ [extracellular] + Arginyl-Alanyl-Alanine [extracellular] => H+ [cytosol] + Arginyl-Alanyl-Alanine [cytosol]
   Genes: SLC15A1 or SLC15A2 Closed in the default model.

2941. Transport of ArgAlaPhe, Extracellular
   H+ [extracellular] + Arginyl-Alanine-Phenylalanine [extracellular] => H+ [cytosol] + Arginyl-Alanine-Phenylalanine [cytosol]
   Genes: SLC15A1 or SLC15A2 Closed in the default model.

2942. Transport of ArgAlaThr, Extracellular
   H+ [extracellular] + Arginyl-Alanyl-Threonine [extracellular] => H+ [cytosol] + Arginyl-Alanyl-Threonine [cytosol]
   Genes: SLC15A1 or SLC15A2 Closed in the default model.

2943. Transport of ArgArg, Extracellular
   H+ [extracellular] + Arginyl-Arginine [extracellular] => H+ [cytosol] + Arginyl-Arginine [cytosol]
   Genes: SLC15A1 or SLC15A2 Closed in the default model.

2944. Transport of ArgArgLys, Extracellular
   H+ [extracellular] + Arginyl-Arginyl-Lysine [extracellular] => H+ [cytosol] + Arginyl-Arginyl-Lysine [cytosol]
   Genes: SLC15A1 or SLC15A2 Closed in the default model.

2945. Transport of ArgArgMet, Extracellular
   H+ [extracellular] + Arginyl-Arginyl-Metheonine [extracellular] => H+ [cytosol] + Arginyl-Arginyl-Metheonine [cytosol]
   Genes: SLC15A1 or SLC15A2 Closed in the default model.

2946. Transport of ArgCysGly, Extracellular
   H+ [extracellular] + Arginyl-Cystinyl-Glycine [extracellular] => H+ [cytosol] + Arginyl-Cystinyl-Glycine [cytosol]
   Genes: SLC15A1 or SLC15A2 Closed in the default model.

2947. Transport of ArgCysSer, Extracellular
   H+ [extracellular] + Arginyl-Cystinyl-Serine [extracellular] => H+ [cytosol] + Arginyl-Cystinyl-Serine [cytosol]
   Genes: SLC15A1 or SLC15A2 Closed in the default model.

2948. Transport of ArgGluGlu, Extracellular
   H+ [extracellular] + Arginyl-Glutamyl-Glutamate [extracellular] => H+ [cytosol] + Arginyl-Glutamyl-Glutamate [cytosol]
   Genes: SLC15A1 or SLC15A2 Closed in the default model.

2949. Transport of ArgGluPro, Extracellular
   H+ [extracellular] + Arginyl-Glutamyl-Proline [extracellular] => H+ [cytosol] + Arginyl-Glutamyl-Proline [cytosol]
   Genes: SLC15A1 or SLC15A2 Closed in the default model.

2950. Transport of ArgGlyGly, Extracellular
   H+ [extracellular] + Arginyl-Glycyl-Glycine [extracellular] => H+ [cytosol] + Arginyl-Glycyl-Glycine [cytosol]
   Genes: SLC15A1 or SLC15A2 Closed in the default model.

2951. Transport of ArgHisThr, Extracellular
   H+ [extracellular] + Arginyl-Histidyl-Threonine [extracellular] => H+ [cytosol] + Arginyl-Histidyl-Threonine [cytosol]
   Genes: SLC15A1 or SLC15A2 Closed in the default model.

2952. Transport of ArgLeuPhe, Extracellular
   H+ [extracellular] + Arginyl-Leucyl-Phenylalanine [extracellular] => H+ [cytosol] + Arginyl-Leucyl-Phenylalanine [cytosol]
   Genes: SLC15A1 or SLC15A2 Closed in the default model.

2953. Transport of ArgLysAsp, Extracellular
   H+ [extracellular] + Arginyl-Lysyl-Aspartate [extracellular] => H+ [cytosol] + Arginyl-Lysyl-Aspartate [cytosol]
   Genes: SLC15A1 or SLC15A2 Closed in the default model.

2954. Transport of ArgPheArg, Extracellular
   H+ [extracellular] + Arginyl-Phenylalanine-Arginine [extracellular] => H+ [cytosol] + Arginyl-Phenylalanine-Arginine [cytosol]
   Genes: SLC15A1 or SLC15A2 Closed in the default model.

2955. Transport of ArgProMet, Extracellular
   H+ [extracellular] + Arginyl-Prolyl-Methionine [extracellular] => H+ [cytosol] + Arginyl-Prolyl-Methionine [cytosol]
   Genes: SLC15A1 or SLC15A2 Closed in the default model.

2956. Transport of ArgProThr, Extracellular
   H+ [extracellular] + Arginyl-Prolyl-Threonine [extracellular] => H+ [cytosol] + Arginyl-Prolyl-Threonine [cytosol]
   Genes: SLC15A1 or SLC15A2 Closed in the default model.

2957. Transport of ArgSerSer, Extracellular
   H+ [extracellular] + Arginyl-Seryl-Serine [extracellular] => H+ [cytosol] + Arginyl-Seryl-Serine [cytosol]
   Genes: SLC15A1 or SLC15A2 Closed in the default model.

2958. Transport of ArgtyrVal, Extracellular
   H+ [extracellular] + Argtyrval [extracellular] => H+ [cytosol] + Argtyrval [cytosol]
   Genes: SLC15A1 or SLC15A2 Closed in the default model.

2959. Transport of ArgValCys, Extracellular
   H+ [extracellular] + Arginyl-Valyl-Cysteine [extracellular] => H+ [cytosol] + Arginyl-Valyl-Cysteine [cytosol]
   Genes: SLC15A1 or SLC15A2 Closed in the default model.

2960. Transport of ArgValTrp, Extracellular
   H+ [extracellular] + Arginyl-Valyl-Tryptophan [extracellular] => H+ [cytosol] + Arginyl-Valyl-Tryptophan [cytosol]
   Genes: SLC15A1 or SLC15A2 Closed in the default model.

2961. Transport of AsnAsnArg, Extracellular
   H+ [extracellular] + Asparaginyl-Asparaginyl-Arginine [extracellular] => H+ [cytosol] + Asparaginyl-Asparaginyl-Arginine [cytosol]
   Genes: SLC15A1 or SLC15A2 Closed in the default model.

2962. Transport of AsnCysCys, Extracellular
   H+ [extracellular] + Asparaginyl-Cysteinyl-Cysteine [extracellular] => H+ [cytosol] + Asparaginyl-Cysteinyl-Cysteine [cytosol]
   Genes: SLC15A1 or SLC15A2 Closed in the default model.

2963. Transport of AsnMetPro, Extracellular
   H+ [extracellular] + Asparaginyl-Methionyl-Proline [extracellular] => H+ [cytosol] + Asparaginyl-Methionyl-Proline [cytosol]
   Genes: SLC15A1 or SLC15A2 Closed in the default model.

2964. Transport of AsnPheAsp, Extracellular
   H+ [extracellular] + Asparaginyl-Phenylalanyl-Aspartate [extracellular] => H+ [cytosol] + Asparaginyl-Phenylalanyl-Aspartate [cytosol]
   Genes: SLC15A1 or SLC15A2 Closed in the default model.

2965. Transport of AsnPheCys, Extracellular
   H+ [extracellular] + Asparaginyl-Phenylalanyl-Cysteine [extracellular] => H+ [cytosol] + Asparaginyl-Phenylalanyl-Cysteine [cytosol]
   Genes: SLC15A1 or SLC15A2 Closed in the default model.

2966. Transport of AsntyrGly, Extracellular
   H+ [extracellular] + Asparaginyl-Tyrosyl-Glycine [extracellular] => H+ [cytosol] + Asparaginyl-Tyrosyl-Glycine [cytosol]
   Genes: SLC15A1 or SLC15A2 Closed in the default model.

2967. Transport of AsntyrPhe, Extracellular
   H+ [extracellular] + Asparaginyl-Tyrosyl-Phenylalanine [extracellular] => H+ [cytosol] + Asparaginyl-Tyrosyl-Phenylalanine [cytosol]
   Genes: SLC15A1 or SLC15A2 Closed in the default model.

2968. Transport of AsntyrThr, Extracellular
   H+ [extracellular] + Asparaginyl-Tyrosyl-Threonine [extracellular] => H+ [cytosol] + Asparaginyl-Tyrosyl-Threonine [cytosol]
   Genes: SLC15A1 or SLC15A2 Closed in the default model.

2969. Transport of AspAlaArg, Extracellular
   H+ [extracellular] + Asparaginyl-Alanyl-Arginine [extracellular] => H+ [cytosol] + Asparaginyl-Alanyl-Arginine [cytosol]
   Genes: SLC15A1 or SLC15A2 Closed in the default model.

2970. Transport of AspAsnGlu, Extracellular
   H+ [extracellular] + Aspartyl-Asparaginyl-Glutamate [extracellular] => H+ [cytosol] + Aspartyl-Asparaginyl-Glutamate [cytosol]
   Genes: SLC15A1 or SLC15A2 Closed in the default model.

2971. Transport of AspGlu, Extracellular
   H+ [extracellular] + Aspartyl-Glutamate [extracellular] => H+ [cytosol] + Aspartyl-Glutamate [cytosol]
   Genes: SLC15A1 or SLC15A2 Closed in the default model.

2972. Transport of AspGluPro, Extracellular
   H+ [extracellular] + Aspartyl-Glutamyl-Proline [extracellular] => H+ [cytosol] + Aspartyl-Glutamyl-Proline [cytosol]
   Genes: SLC15A1 or SLC15A2 Closed in the default model.

2973. Transport of AspGluTrp, Extracellular
   H+ [extracellular] + Aspartyl-Glutamyl-Tryptophan [extracellular] => H+ [cytosol] + Aspartyl-Glutamyl-Tryptophan [cytosol]
   Genes: SLC15A1 or SLC15A2 Closed in the default model.

2974. Transport of AspHisCys, Extracellular
   H+ [extracellular] + Aspartyl-Histidyl-Cysteine [extracellular] => H+ [cytosol] + Aspartyl-Histidyl-Cysteine [cytosol]
   Genes: SLC15A1 or SLC15A2 Closed in the default model.

2975. Transport of AspHisPro, Extracellular
   H+ [extracellular] + Aspartyl-Histidyl-Proline [extracellular] => H+ [cytosol] + Aspartyl-Histidyl-Proline [cytosol]
   Genes: SLC15A1 or SLC15A2 Closed in the default model.

2976. Transport of AspLysGlu, Extracellular
   H+ [extracellular] + Aspartyl-Lysyl-Glutamate [extracellular] => H+ [cytosol] + Aspartyl-Lysyl-Glutamate [cytosol]
   Genes: SLC15A1 or SLC15A2 Closed in the default model.

2977. Transport of AspLysHis, Extracellular
   H+ [extracellular] + Aspartyl-Lysyl-Histidine [extracellular] => H+ [cytosol] + Aspartyl-Lysyl-Histidine [cytosol]
   Genes: SLC15A1 or SLC15A2 Closed in the default model.

2978. Transport of AspMetAsp, Extracellular
   H+ [extracellular] + Aspartyl-Methionyl-Aspartate [extracellular] => H+ [cytosol] + Aspartyl-Methionyl-Aspartate [cytosol]
   Genes: SLC15A1 or SLC15A2 Closed in the default model.

2979. Transport of AspProLys, Extracellular
   H+ [extracellular] + Aspartyl-Prolyl-Lysine [extracellular] => H+ [cytosol] + Aspartyl-Prolyl-Lysine [cytosol]
   Genes: SLC15A1 or SLC15A2 Closed in the default model.

2980. Transport of AspValAsn, Extracellular
   H+ [extracellular] + Aspartyl-Valyl-Asparagine [extracellular] => H+ [cytosol] + Aspartyl-Valyl-Asparagine [cytosol]
   Genes: SLC15A1 or SLC15A2 Closed in the default model.

2981. Transport of CysAsnMet, Extracellular
   H+ [extracellular] + Cystyl-Asparaginyl-Methionine [extracellular] => H+ [cytosol] + Cystyl-Asparaginyl-Methionine [cytosol]
   Genes: SLC15A1 or SLC15A2 Closed in the default model.

2982. Transport of CysAspPhe, Extracellular
   H+ [extracellular] + Cystyl-Aspartyl-Phenylalanine [extracellular] => H+ [cytosol] + Cystyl-Aspartyl-Phenylalanine [cytosol]
   Genes: SLC15A1 or SLC15A2 Closed in the default model.

2983. Transport of CysCys, Extracellular
   H+ [extracellular] + Cystyl-Cysteine [extracellular] => H+ [cytosol] + Cystyl-Cysteine [cytosol]
   Genes: SLC15A1 or SLC15A2 Closed in the default model.

2984. Transport of CysGlnMet, Extracellular
   H+ [extracellular] + Cystyl-Glutaminyl-Methionine [extracellular] => H+ [cytosol] + Cystyl-Glutaminyl-Methionine [cytosol]
   Genes: SLC15A1 or SLC15A2 Closed in the default model.

2985. Transport of CysGluHis, Extracellular
   H+ [extracellular] + Cystyl-Glutamyl-Histidine [extracellular] => H+ [cytosol] + Cystyl-Glutamyl-Histidine [cytosol]
   Genes: SLC15A1 or SLC15A2 Closed in the default model.

2986. Transport of CysGluTrp, Extracellular
   H+ [extracellular] + Cystyl-Glutamyl-Tryptophan [extracellular] => H+ [cytosol] + Cystyl-Glutamyl-Tryptophan [cytosol]
   Genes: SLC15A1 or SLC15A2 Closed in the default model.

2987. Transport of CysLeuThr, Extracellular
   H+ [extracellular] + Cystyl-Leucyl-Threonine [extracellular] => H+ [cytosol] + Cystyl-Leucyl-Threonine [cytosol]
   Genes: SLC15A1 or SLC15A2 Closed in the default model.

2988. Transport of CysSerMet, Extracellular
   H+ [extracellular] + Cystyl-Seryl-Methionine [extracellular] => H+ [cytosol] + Cystyl-Seryl-Methionine [cytosol]
   Genes: SLC15A1 or SLC15A2 Closed in the default model.

2989. Transport of CystyrAsn, Extracellular
   H+ [extracellular] + Cystyl-Tyrosyl-Asparagine [extracellular] => H+ [cytosol] + Cystyl-Tyrosyl-Asparagine [cytosol]
   Genes: SLC15A1 or SLC15A2 Closed in the default model.

2990. Transport of GlnAsnGln, Extracellular
   H+ [extracellular] + Glutaminyl-Asparaginyl-Glutamine [extracellular] => H+ [cytosol] + Glutaminyl-Asparaginyl-Glutamine [cytosol]
   Genes: SLC15A1 or SLC15A2 Closed in the default model.

2991. Transport of GlnHisHis, Extracellular
   H+ [extracellular] + Glutaminyl-Histidyl-Histidine [extracellular] => H+ [cytosol] + Glutaminyl-Histidyl-Histidine [cytosol]
   Genes: SLC15A1 or SLC15A2 Closed in the default model.

2992. Transport of GlnHisLys, Extracellular
   H+ [extracellular] + Glutaminyl-Histidyl-Lysine [extracellular] => H+ [cytosol] + Glutaminyl-Histidyl-Lysine [cytosol]
   Genes: SLC15A1 or SLC15A2 Closed in the default model.

2993. Transport of GlnLysLys, Extracellular
   H+ [extracellular] + Glutaminyl-Lysyl-Lysine [extracellular] => H+ [cytosol] + Glutaminyl-Lysyl-Lysine [cytosol]
   Genes: SLC15A1 or SLC15A2 Closed in the default model.

2994. Transport of GlnLysTrp, Extracellular
   H+ [extracellular] + Glutaminyl-Lysyl-Tryptophan [extracellular] => H+ [cytosol] + Glutaminyl-Lysyl-Tryptophan [cytosol]
   Genes: SLC15A1 or SLC15A2 Closed in the default model.

2995. Transport of GlnProGlu, Extracellular
   H+ [extracellular] + Glutaminyl-Prolyl-Glutamate [extracellular] => H+ [cytosol] + Glutaminyl-Prolyl-Glutamate [cytosol]
   Genes: SLC15A1 or SLC15A2 Closed in the default model.

2996. Transport of GlnTrpGlu, Extracellular
   H+ [extracellular] + Glutaminyl-Tryptophanyl-Glutamate [extracellular] => H+ [cytosol] + Glutaminyl-Tryptophanyl-Glutamate [cytosol]
   Genes: SLC15A1 or SLC15A2 Closed in the default model.

2997. Transport of GlntyrLeu, Extracellular
   H+ [extracellular] + Glutaminyl-Tyrosyl-Leucine [extracellular] => H+ [cytosol] + Glutaminyl-Tyrosyl-Leucine [cytosol]
   Genes: SLC15A1 or SLC15A2 Closed in the default model.

2998. Transport of GluArgLeu, Extracellular
   H+ [extracellular] + Glutaminyl-Arginyl-Leucine [extracellular] => H+ [cytosol] + Glutaminyl-Arginyl-Leucine [cytosol]
   Genes: SLC15A1 or SLC15A2 Closed in the default model.

2999. Transport of GluAsnLeu, Extracellular
   H+ [extracellular] + Glutaminyl-Asparaginyl-Leucine [extracellular] => H+ [cytosol] + Glutaminyl-Asparaginyl-Leucine [cytosol]
   Genes: SLC15A1 or SLC15A2 Closed in the default model.

3000. Transport of GluGlu, Extracellular
   H+ [extracellular] + Glutamyl-Glutamate [extracellular] => H+ [cytosol] + Glutamyl-Glutamate [cytosol]
   Genes: SLC15A1 or SLC15A2 Closed in the default model.

3001. Transport of GluIleLys, Extracellular
   H+ [extracellular] + Glutamyl-Isoleucyl-Lysine [extracellular] => H+ [cytosol] + Glutamyl-Isoleucyl-Lysine [cytosol]
   Genes: SLC15A1 or SLC15A2 Closed in the default model.

3002. Transport of GluLeu, Extracellular
   H+ [extracellular] + Glutamyl-Leucine [extracellular] => H+ [cytosol] + Glutamyl-Leucine [cytosol]
   Genes: SLC15A1 or SLC15A2 Closed in the default model.

3003. Transport of GluMet, Extracellular
   H+ [extracellular] + Glutamyl-Methionine [extracellular] => H+ [cytosol] + Glutamyl-Methionine [cytosol]
   Genes: SLC15A1 or SLC15A2 Closed in the default model.

3004. Transport of GluMetHis, Extracellular
   H+ [extracellular] + Glutamyl-Methioninyl-Histidine [extracellular] => H+ [cytosol] + Glutamyl-Methioninyl-Histidine [cytosol]
   Genes: SLC15A1 or SLC15A2 Closed in the default model.

3005. Transport of GluThr, Extracellular
   H+ [extracellular] + Glutamyl-Threonine [extracellular] => H+ [cytosol] + Glutamyl-Threonine [cytosol]
   Genes: SLC15A1 or SLC15A2 Closed in the default model.